A KEGG organism pathway
Organism: Haloarcula marismortui ATCC 43049 (Prokaryotes > Archaea > Methanobacteriota > Haloarcula)
Projected from a reference pathway through KEGG orthologs, so not all of it need apply to this organism.

Reaction sequence 1
Step 1: Siroheme => 12,18-Didecarboxysiroheme. Siroheme <=> 12,18-Didecarboxysiroheme + 2 CO2 (R12000, EC 4.1.1.111). Catalysed by siroheme decarboxylase: nirH (rrnAC1711), nirD (rrnAC3307).
Step 2: 12,18-Didecarboxysiroheme <=> Fe-coproporphyrin III (R12001). Catalysed by Fe-coproporphyrin III synthase: nirJ (rrnAC1363).
Step 3: Fe-coproporphyrin III => Heme. Fe-coproporphyrin III + 2 S-Adenosyl-L-methionine <=> Heme + 2 CO2 + 2 5'-Deoxyadenosine + 2 L-Methionine (R12002, EC 1.3.98.6). Catalysed by AdoMet-dependent heme synthase: pqqE (rrnAC3489). Alternatively: Fe-coproporphyrin III + 2 Hydrogen peroxide <=> Heme + 2 CO2 + 4 H2O (R11522, EC 1.3.98.5). Catalysed by hydrogen peroxide-dependent heme synthase: rrnAC3100.

Reaction sequence 2 (genes listed for only part of it)
Step 1: Uroporphyrinogen III => Precorrin 2. 2 S-Adenosyl-L-methionine + Uroporphyrinogen III <=> 2 S-Adenosyl-L-homocysteine + Precorrin 2 (R03194, EC 2.1.1.107). Catalysed by uroporphyrin-III C-methyltransferase: cysG2 (rrnAC3087).
Step 2: Precorrin 2 => Sirohydrochlorin. Precorrin 2 + NAD+ <=> Sirohydrochlorin + NADH + H+ (R03947, EC 1.3.1.76). Catalysed by precorrin-2 dehydrogenase: hemX (rrnAC1709).
Step 3: Sirohydrochlorin => Cobalt-sirohydrochlorin. Sirohydrochlorin + Cobalt ion <=> Cobalt-sirohydrochlorin + 2 H+ (R05807, EC 4.99.1.3). Catalysed by sirohydrochlorin cobaltochelatase: rrnAC1289, cbiK (rrnAC3011).
Step 4: Cobalt-sirohydrochlorin => Cobalt-factor III. Cobalt-sirohydrochlorin + S-Adenosyl-L-methionine <=> Cobalt-factor III + S-Adenosyl-L-homocysteine (R05808, EC 2.1.1.151). Catalysed by precorrin-2/cobalt-factor-2 C20-methyltransferase: cbiL (rrnAC3000).
Step 5: Cobalt-factor III => Cobalt-precorrin 4. S-Adenosyl-L-methionine + Cobalt-factor III + Reduced acceptor <=> S-Adenosyl-L-homocysteine + Cobalt-precorrin 4 + Acceptor (R11580, EC 2.1.1.272). Catalysed by precorrin-3B C17-methyltransferase / cobalt-factor III methyltransferase: cobH (rrnAC3005), cbiH (rrnAC3008).
Step 6: Cobalt-precorrin 4 => Cobalt-precorrin 5A. Cobalt-precorrin 4 + S-Adenosyl-L-methionine <=> Cobalt-precorrin 5A + S-Adenosyl-L-homocysteine (R05810, EC 2.1.1.271). Catalysed by precorrin-4/cobalt-precorrin-4 C11-methyltransferase: cbiF (rrnAC3001).
Step 7: Cobalt-precorrin 5A => Cobalt-precorrin 5B. Cobalt-precorrin 5A + H2O <=> Cobalt-precorrin 5B + Acetaldehyde (R07772, EC 3.7.1.12). Catalysed by cobalt-precorrin 5A hydrolase: cbiG (rrnAC3003).
Step 8: Cobalt-precorrin 5B => Cobalt-precorrin 6. Reaction R07773. No gene is listed for this step.
Step 9: Cobalt-precorrin 6 => Cobalt-dihydro-precorrin 6. Reaction R05812. No gene is listed for this step.
Step 10: Cobalt-dihydro-precorrin 6 => Cobalt-precorrin 7. Cobalt-dihydro-precorrin 6 + S-Adenosyl-L-methionine <=> Cobalt-precorrin 7 + S-Adenosyl-L-homocysteine + CO2 (R07774, EC 2.1.1.196). Catalysed by cobalt-precorrin-6B (C15)-methyltransferase: cbiT (rrnAC2998).
Step 11: Cobalt-precorrin 7 => Cobalt-precorrin 8. Cobalt-precorrin 7 + S-Adenosyl-L-methionine <=> Cobalt-precorrin 8 + S-Adenosyl-L-homocysteine (R07775, EC 2.1.1.289). Catalysed by cobalt-precorrin-7 (C5)-methyltransferase: cbiJ (rrnAC3021).
Step 12: Cobalt-precorrin 8 <=> Cobyrinate (R05814, EC 5.4.99.60). Catalysed by precorrin-8X/cobalt-precorrin-8 methylmutase: cbiC (rrnAC3020).
Step 13: Cobyrinate => Cob(II)yrinate a,c diamide. Cobyrinate + 2 L-Glutamine + 2 ATP + 2 H2O <=> Cob(II)yrinate a,c diamide + 2 L-Glutamate + 2 ADP + 2 Orthophosphate (R05815, EC 6.3.5.11). Catalysed by cobyrinic acid a,c-diamide synthase: cbiA2 (rrnAC1102).

Reaction sequence 3 (genes listed for only part of it)
Step 1: L-Glutamyl-tRNA(Glu) => (S)-4-Amino-5-oxopentanoate. L-Glutamyl-tRNA(Glu) + NADPH + H+ <=> (S)-4-Amino-5-oxopentanoate + tRNA(Glu) + NADP+ (R04109, EC 1.2.1.70). Catalysed by glutamyl-tRNA reductase: hemA (rrnAC1708).
Step 2: (S)-4-Amino-5-oxopentanoate => 5-Aminolevulinate. 5-Aminolevulinate <=> (S)-4-Amino-5-oxopentanoate (R02272, EC 5.4.3.8). Catalysed by glutamate-1-semialdehyde 2,1-aminomutase: hemL (rrnAC2628).
Step 3: 5-Aminolevulinate => Porphobilinogen. 2 5-Aminolevulinate <=> Porphobilinogen + 2 H2O (R00036, EC 4.2.1.24). Catalysed by porphobilinogen synthase: hemB (rrnAC2610).
Step 4: Porphobilinogen => Hydroxymethylbilane. 4 Porphobilinogen + H2O <=> Hydroxymethylbilane + 4 Ammonia (R00084, EC 2.5.1.61). Catalysed by hydroxymethylbilane synthase: hemC (rrnAC3086).
Step 5: Hydroxymethylbilane => Uroporphyrinogen III. Hydroxymethylbilane <=> Uroporphyrinogen III + H2O (R03165, EC 4.2.1.75). Catalysed by uroporphyrinogen-III synthase: cysG1 (rrnAC3088).
Step 6: Uroporphyrinogen III => Precorrin 2. Reaction R03194 (cysG2), as in step 1 of reaction sequence 2.
Step 7: Precorrin 2 => Sirohydrochlorin. Reaction R03947 (hemX), as in step 2 of reaction sequence 2.
Step 8: Sirohydrochlorin => Siroheme. Reaction R02864. No gene is listed for this step.

Reaction sequence 4 (genes listed for only part of it)
Step 1: Uroporphyrinogen III => Precorrin 2. Reaction R03194 (cysG2), as in step 1 of reaction sequence 2.
Step 2: Precorrin 2 => Precorrin 3A. S-Adenosyl-L-methionine + Precorrin 2 <=> S-Adenosyl-L-homocysteine + Precorrin 3A + H+ (R03948, EC 2.1.1.130). Catalysed by precorrin-2/cobalt-factor-2 C20-methyltransferase: cbiL.
Step 3: Precorrin 3A => Precorrin 3B. Reaction R05217. No gene is listed for this step.
Step 4: Precorrin 3B => Precorrin 4. S-Adenosyl-L-methionine + Precorrin 3B <=> S-Adenosyl-L-homocysteine + Precorrin 4 (R05180, EC 2.1.1.131). Catalysed by precorrin-3B C17-methyltransferase / cobalt-factor III methyltransferase: cobH, cbiH.
Step 5: Precorrin 4 => Precorrin 5. S-Adenosyl-L-methionine + Precorrin 4 <=> S-Adenosyl-L-homocysteine + Precorrin 5 (R05181, EC 2.1.1.133). Catalysed by precorrin-4/cobalt-precorrin-4 C11-methyltransferase: cbiF.
Step 6: Precorrin 5 => Precorrin 6X. Reaction R05219. No gene is listed for this step.
Step 7: Precorrin 6X => Precorrin 6Y. Reaction R05150. No gene is listed for this step.
Step 8: Precorrin 6Y => Precorrin 8X. Reaction R05149. No gene is listed for this step.
Step 9: Precorrin 8X <=> Hydrogenobyrinate (R05177, EC 5.4.99.61). Catalysed by precorrin-8X/cobalt-precorrin-8 methylmutase: cbiC.
Step 10: Hydrogenobyrinate => Hydrogenobyrinate a,c diamide. Hydrogenobyrinate + 2 L-Glutamine + 2 ATP + 2 H2O <=> Hydrogenobyrinate a,c diamide + 2 Orthophosphate + 2 L-Glutamate + 2 ADP (R05224, EC 6.3.5.9). Catalysed by cobyrinic acid a,c-diamide synthase: cbiA2.
Step 11: Hydrogenobyrinate a,c diamide => Cob(II)yrinate a,c diamide. Hydrogenobyrinate a,c diamide + Cobalt ion + ATP + H2O <=> Cob(II)yrinate a,c diamide + Orthophosphate + ADP + H+ (R05227, EC 6.6.1.2). Catalysed by cobaltochelatase CobN: cobN (rrnAC3019).

Reaction sequence 5 (genes listed for only part of it)
Step 1: Cob(II)yrinate a,c diamide => Adenosyl cobyrinate a,c diamide. 2 ATP + 2 Cob(II)yrinate a,c diamide + [Reduced NADPH---hemoprotein reductase] <=> 2 Triphosphate + 2 Adenosyl cobyrinate a,c diamide + [Oxidized NADPH---hemoprotein reductase] (R12184, EC 2.5.1.17). Catalysed by cob(I)alamin adenosyltransferase: cadT (rrnAC1490); cob(I)alamin adenosyltransferase: cobI (rrnAC1936).
Step 2: Adenosyl cobyrinate a,c diamide => Adenosyl cobyrinate hexaamide. Adenosyl cobyrinate a,c diamide + 4 L-Glutamine + 4 ATP + 4 H2O <=> Adenosyl cobyrinate hexaamide + 4 L-Glutamate + 4 Orthophosphate + 4 ADP (R05225, EC 6.3.5.10). Catalysed by adenosylcobyric acid synthase: cobQ (rrnAC1938).
Step 3: Adenosyl cobyrinate hexaamide => Adenosyl cobinamide. ATP + Adenosyl cobyrinate hexaamide + (R)-1-Aminopropan-2-ol <=> ADP + Orthophosphate + Adenosyl cobinamide (R07302, EC 6.3.1.10). Catalysed by adenosylcobinamide-phosphate synthase: rrnAC1930.
Step 4: Adenosyl cobinamide => Adenosyl cobinamide phosphate. Reaction R05221 or R06558. No gene is listed for this step.
* Alternative to steps 3-4: Adenosyl cobyrinate hexaamide => Adenosyl cobinamide phosphate. Adenosyl cobyrinate hexaamide + D-1-Aminopropan-2-ol O-phosphate + ATP <=> Adenosyl cobinamide phosphate + ADP + Orthophosphate (R06529, EC 6.3.1.10). Catalysed by adenosylcobinamide-phosphate synthase: rrnAC1930.
Step 5: Adenosyl cobinamide phosphate => Adenosine-GDP-cobinamide. Adenosyl cobinamide phosphate + GTP <=> Adenosine-GDP-cobinamide + Diphosphate (R05222, EC 2.7.7.62). Catalysed by adenosylcobinamide-phosphate guanylyltransferase: ispD (rrnAC1932).
Step 6: New starting compound: Dimethylbenzimidazole => N1-(5-Phospho-alpha-D-ribosyl)-5,6-dimethylbenzimidazole. Reaction R04148. No gene is listed for this step.
Step 7: N1-(5-Phospho-alpha-D-ribosyl)-5,6-dimethylbenzimidazole => alpha-Ribazole. Reaction R04594. No gene is listed for this step.
Step 8: Adenosine-GDP-cobinamide + alpha-Ribazole => Cobamide coenzyme. Cobamide coenzyme + GMP <=> Adenosine-GDP-cobinamide + alpha-Ribazole (R05223, EC 2.7.8.26). Catalysed by adenosylcobinamide-GDP ribazoletransferase: cobS (rrnAC1931).

Further reactions
* L-Glutamate => L-Glutamyl-tRNA(Glu). tRNA(Glu) + L-Glutamate + ATP <=> L-Glutamyl-tRNA(Glu) + Diphosphate + AMP (R05578, EC 6.1.1.17). Catalysed by glutamyl-tRNA synthetase: gltX (rrnAC0085).
* Cob(I)yrinate a,c diamide => Adenosyl cobyrinate a,c diamide. Cob(I)yrinate a,c diamide + ATP <=> Adenosyl cobyrinate a,c diamide + Triphosphate (R05220, EC 2.5.1.17). Catalysed by cob(I)alamin adenosyltransferase: cadT; cob(I)alamin adenosyltransferase: cobI.
* Protoporphyrin => Magnesium protoporphyrin. ATP + Protoporphyrin + Magnesium cation + H2O <=> ADP + Orthophosphate + Magnesium protoporphyrin + 2 H+ (R03877, EC 6.6.1.1). Catalysed by magnesium chelatase subunit D: hmcA (rrnAC3018).
* Heme => Heme O. Heme + H2O + trans,trans-Farnesyl diphosphate <=> Heme O + Diphosphate (R07411, EC 2.5.1.141). Catalysed by heme o synthase: ctaB (rrnAC0044).
* Heme O => Heme A. Heme O + H2O + 2 Acceptor <=> Heme A + 2 Reduced acceptor (R07412, EC 1.17.99.9). Catalysed by heme a synthase: ccp (rrnAC1751).
* Adenosyl cobinamide => Adenosyl cobyrinate hexaamide. Adenosyl cobyrinate hexaamide + (R)-1-Aminopropan-2-ol <=> Adenosyl cobinamide + H2O (R05226, EC 3.5.1.90). Catalysed by adenosylcobinamide hydrolase: rrnAC1935.
* Cob(I)alamin => Cobamide coenzyme. ATP + Cob(I)alamin <=> Triphosphate + Cobamide coenzyme (R01492, EC 2.5.1.17). Catalysed by cob(I)alamin adenosyltransferase: cadT; cob(I)alamin adenosyltransferase: cobI.
* L-Threonine O-3-phosphate => D-1-Aminopropan-2-ol O-phosphate. L-Threonine O-3-phosphate <=> D-1-Aminopropan-2-ol O-phosphate + CO2 (R06530, EC 4.1.1.81). Catalysed by threonine-phosphate decarboxylase: hisC1 (rrnAC1934).
* Cobinamide => Adenosyl cobinamide. ATP + Cobinamide <=> Triphosphate + Adenosyl cobinamide (R07268, EC 2.5.1.17). Catalysed by cob(I)alamin adenosyltransferase: cadT; cob(I)alamin adenosyltransferase: cobI.

This pathway is Porphyrin metabolism - Haloarcula marismortui ATCC 43049.
KEGG pathway hma00860
Class: Metabolism > Metabolism of cofactors and vitamins

Porphyrins are a group of chemical compounds with the backbone ring structure consisting of four linked pyrrole units. Metal complexes of porphyrins, as well as those of corrinoids with the one-carbon shorter ring structure, play important biological roles. They include iron-containing heme, magnesium-containing chlorophyll, nickel-containing coenzyme F430 and cobalt-containing cobamide (such as vitamin B12 coenzyme) as shown in this map.

Modules complete in this genome
* Heme biosynthesis, archaea, siroheme => heme (M00847)
